Pentose phosphate pathway in Lactiplantibacillus plantarum
Subsystem of Lactobacillus plantarum 90sk (Tjmoutinho/Lactobacillus), a genome-scale metabolic model of Lactiplantibacillus plantarum. It holds 16 reactions and 22 genes.
The model file names no subsystems; reactions are grouped by the subsystem or pathway that their identifiers have in BiGG, VMH, KEGG or MetaCyc, so a group may be only a fragment of its pathway.

- NAD + beta-D-Glucose ⇌ NADH + H+ + Gluconolactone in the cytosol. beta-D-Glucose:NAD+ 1-oxoreductase (EC 1.1.1.118, 1.1.1.47), encoded by 1590__SBML_DOTKSBML_DOT__peg_._500 or 1590__SBML_DOTKSBML_DOT__peg_._500.
- NADP + beta-D-Glucose ⇌ NADPH + H+ + Gluconolactone in the cytosol. beta-D-Glucose:NADP+ 1-oxoreductase (EC 1.1.1.119, 1.1.1.47), encoded by 1590__SBML_DOTKSBML_DOT__peg_._500 or 1590__SBML_DOTKSBML_DOT__peg_._500.
- ATP + D-Ribose ⇌ ADP + H+ + ribose-5-phosphate in the cytosol. ATP:D-ribose 5-phosphotransferase (EC 2.7.1.15), encoded by 1590__SBML_DOTKSBML_DOT__peg_._1169 or 1590__SBML_DOTKSBML_DOT__peg_._2065.
- ATP + ribose-5-phosphate ⇌ AMP + H+ + PRPP in the cytosol. ATP:D-ribose-5-phosphate diphosphotransferase (EC 2.7.6.1), encoded by 1590__SBML_DOTKSBML_DOT__peg_._2274 or 1590__SBML_DOTKSBML_DOT__peg_._2877.
- Glyceraldehyde3-phosphate + Sedoheptulose7-phosphate ⇌ ribose-5-phosphate + D-Xylulose5-phosphate in the cytosol. Sedoheptulose-7-phosphate:D-glyceraldehyde-3-phosphate glycolaldehyde transferase (EC 2.2.1.1), encoded by 1590__SBML_DOTKSBML_DOT__peg_._1723 or 1590__SBML_DOTKSBML_DOT__peg_._725 or 1590__SBML_DOTKSBML_DOT__peg_._877.
- Ribose 1-phosphate ⇌ ribose-5-phosphate in the cytosol. D-Ribose 1,5-phosphomutase (EC 5.4.2.2, 5.4.2.7), encoded by 1590__SBML_DOTKSBML_DOT__peg_._2116 or 1590__SBML_DOTKSBML_DOT__peg_._2163.
- D-Ribulose5-phosphate ⇌ D-Xylulose5-phosphate in the cytosol. D-Ribulose-5-phosphate 3-epimerase (EC 5.1.3.1), encoded by 1590__SBML_DOTKSBML_DOT__peg_._284 or 1590__SBML_DOTKSBML_DOT__peg_._3185.
- Phosphate + D-Xylulose5-phosphate → H2O + Glyceraldehyde3-phosphate + Acetylphosphate in the cytosol. D-Xylulose 5-phosphate D-glyceraldehyde-3-phosphate-lyase (adding phosphate; acetyl-phosphate-forming) (EC 4.1.2.22, 4.1.2.9), encoded by 1590__SBML_DOTKSBML_DOT__peg_._1710 or 1590__SBML_DOTKSBML_DOT__peg_._1933.
- 2-Keto-3-deoxy-6-phosphogluconate ⇌ Pyruvate + Glyceraldehyde3-phosphate in the cytosol. 2-dehydro-3-deoxy-D-gluconate-6-phosphate D-glyceraldehyde-3-phosphate-lyase (EC 4.1.2.-, 4.1.2.14), encoded by 1590__SBML_DOTKSBML_DOT__peg_._2392 and 1590__SBML_DOTKSBML_DOT__peg_._2392.
- Glyceraldehyde3-phosphate + Sedoheptulose7-phosphate ⇌ D-fructose-6-phosphate + D-Erythrose4-phosphate in the cytosol. sedoheptulose-7-phosphate:D-glyceraldehyde-3-phosphate glyceronetransferase (EC 2.2.1.2), encoded by 1590__SBML_DOTKSBML_DOT__peg_._1722.
- ATP + 2-keto-3-deoxygluconate ⇌ ADP + H+ + 2-Keto-3-deoxy-6-phosphogluconate in the cytosol. ATP:2-dehydro-3-deoxy-D-gluconate 6-phosphotransferase (EC 2.7.1.178, 2.7.1.45), encoded by 1590__SBML_DOTKSBML_DOT__peg_._2204.
- ADP + H+ + deoxyribose-5-phosphate ⇌ ATP + Thyminose in the cytosol. Deoxyribokinase (EC 2.7.1.15), encoded by 1590__SBML_DOTKSBML_DOT__peg_._1169 or 1590__SBML_DOTKSBML_DOT__peg_._2065.
- ATP + GLCN ⇌ ADP + H+ + 6-Phospho-D-gluconate in the cytosol. ATP:D-Gluconate 6-phosphotransferase (EC 2.7.1.12), encoded by 1590__SBML_DOTKSBML_DOT__peg_._3003 or 1590__SBML_DOTKSBML_DOT__peg_._3003.
- NADP + 6-Phospho-D-gluconate → NADPH + CO2 + D-Ribulose5-phosphate in the cytosol. 6-Phospho-D-gluconate:NADP+ 2-oxidoreductase (decarboxylating) (EC 1.1.1.351, 1.1.1.44), encoded by 1590__SBML_DOTKSBML_DOT__peg_._3002 or 1590__SBML_DOTKSBML_DOT__peg_._359.
- NADP + beta-D-Glucose 6-phosphate ⇌ NADPH + H+ + 6-phospho-D-glucono-1-5-lactone in the cytosol. beta-D-Glucose-6-phosphate:NADP+ 1-oxoreductase (EC 1.1.1.49), encoded by 1590__SBML_DOTKSBML_DOT__peg_._1951.
- H2O + 6-phospho-D-glucono-1-5-lactone → H+ + 6-Phospho-D-gluconate in the cytosol. 6-Phospho-D-glucono-1,5-lactone lactonohydrolase (EC 3.1.1.31), encoded by 1590__SBML_DOTKSBML_DOT__peg_._2921.

Genes: 1590__SBML_DOTKSBML_DOT__peg_._500, 1590__SBML_DOTKSBML_DOT__peg_._2392, 1590__SBML_DOTKSBML_DOT__peg_._1169, 1590__SBML_DOTKSBML_DOT__peg_._2065, 1590__SBML_DOTKSBML_DOT__peg_._2204, 1590__SBML_DOTKSBML_DOT__peg_._284, 1590__SBML_DOTKSBML_DOT__peg_._3185, 1590__SBML_DOTKSBML_DOT__peg_._2921, 1590__SBML_DOTKSBML_DOT__peg_._1722, 1590__SBML_DOTKSBML_DOT__peg_._2274, 1590__SBML_DOTKSBML_DOT__peg_._2877, 1590__SBML_DOTKSBML_DOT__peg_._3002, 1590__SBML_DOTKSBML_DOT__peg_._359, 1590__SBML_DOTKSBML_DOT__peg_._1710, 1590__SBML_DOTKSBML_DOT__peg_._1933, 1590__SBML_DOTKSBML_DOT__peg_._1723, 1590__SBML_DOTKSBML_DOT__peg_._725, 1590__SBML_DOTKSBML_DOT__peg_._877, 1590__SBML_DOTKSBML_DOT__peg_._3003, 1590__SBML_DOTKSBML_DOT__peg_._1951, 1590__SBML_DOTKSBML_DOT__peg_._2116, 1590__SBML_DOTKSBML_DOT__peg_._2163